One subsystem of AGORA2 Streptococcus cristatus LRIIBV4, a genome-scale metabolic model of Streptococcus cristatus LRIIBV4, version 2.01: 30 reactions and 27 genes.

reaction | equation | compartment | EC | gene rule | PMID
6-phospho-beta-glucosidase | H2O + Salicin 6-phosphate -> 2-(Hydroxymethyl)phenol + D-Glucose 6-phosphate | cytosol | 3.2.1.86 | ADF95_RS09970 or ADF95_RS03745 or ADF95_RS07375 | -
alpha-D-Glucose 6-phosphate ketol-isomerase | D-Glucose 6-phosphate <-> beta-D-glucose 6-phosphate | cytosol | 5.3.1.9 | ADF95_RS05440 | -
beta-D-Glucose 6-phosphate ketol-isomerase | beta-D-glucose 6-phosphate <-> D-Fructose 6-phosphate | cytosol | 5.3.1.9 | ADF95_RS05440 | -
Phosphofructokinase | ATP + D-Fructose 6-phosphate -> ADP + D-Fructose 1,6-bisphosphate + H+ | cytosol | 2.7.1.11 | ADF95_RS01230 | -
Fructose-Bisphosphate Aldolase | D-Fructose 1,6-bisphosphate <-> Dihydroxyacetone phosphate + Glyceraldehyde 3-phosphate | cytosol | 4.1.2.13 | ADF95_RS04770 | -
Triose-Phosphate Isomerase | Dihydroxyacetone phosphate <-> Glyceraldehyde 3-phosphate | cytosol | 5.3.1.1 | ADF95_RS07040 | -
glyceraldehyde-3-phosphate dehydrogenase (NADP+) irreversible | Glyceraldehyde 3-phosphate + H2O + NADP+ -> 3-Phospho-D-glycerate + 2 H+ + NADPH | cytosol | - | ADF95_RS01710 | -
Phosphoglycerate Kinase | 3-Phospho-D-glycerate + ATP <-> 3-Phospho-D-glyceroyl phosphate + ADP | cytosol | 2.7.2.3 | ADF95_RS05955 | -
Glyceraldehyde-3-Phosphate Dehydrogenase | Glyceraldehyde 3-phosphate + NAD+ + phosphate <-> 3-Phospho-D-glyceroyl phosphate + H+ + NADH | cytosol | 1.2.1.12, 1.2.1.59 | ADF95_RS05950 | -
Phosphoglycerate Mutase | D-Glycerate 2-phosphate <-> 3-Phospho-D-glycerate | cytosol | 5.4.2.1, 5.4.2.11, 5.4.2.12 | ADF95_RS09740 | -
Glucose-6-Phosphate Isomerase | D-Glucose 6-phosphate <-> D-Fructose 6-phosphate | cytosol | 5.3.1.9 | ADF95_RS05440 | -
Phosphoglucomutase | D-Glucose 1-phosphate <-> D-Glucose 6-phosphate | cytosol | 5.4.2.2, 5.4.2.5, 5.4.2.8 | ADF95_RS07535 | -
Salicin 6 phosphate glucohydrolase | H2O + Salicin 6-phosphate -> 2-(Hydroxymethyl)phenol + beta-D-glucose 6-phosphate | cytosol | 3.2.1.86 | ADF95_RS07375 or ADF95_RS03745 or ADF95_RS09970 | -
Arbutin 6-phosphate glucohydrolase | Arbutin 6-phosphate + H2O -> D-Glucose 6-phosphate + Hydroquinone | cytosol | 3.2.1.86 | ADF95_RS07375 or ADF95_RS03745 or ADF95_RS09970 | -
Arbutin 6-phosphate glucohydrolase | Arbutin 6-phosphate + H2O -> beta-D-glucose 6-phosphate + Hydroquinone | cytosol | 3.2.1.86 | ADF95_RS03745 or ADF95_RS09970 or ADF95_RS07375 | -
Acetyl Coenzyme A Synthetase | Acetate + ATP + CoA -> Acetyl-CoA + AMP + Diphosphate | cytosol | 6.2.1.1 | - | -
pyruvate dehydrogenase (dihydrolipoamide) reversible | S-Acetyldihydrolipoamide + CoA <-> Acetyl-CoA + dihydrolipoamide | cytosol | 2.3.1.12 | ADF95_RS07705 | -
pyruvate dehydrogenase (dihydrolipoamide dehydrogenase) | dihydrolipoamide + NAD+ -> H+ + lipoamide + NADH | cytosol | 1.8.1.4 | ADF95_RS07710 or ADF95_RS08095 | -
alcohol dehydrogenase (ethanol) | Ethanol + NAD+ <-> Acetaldehyde + H+ + NADH | cytosol | 1.1.1.1, 1.1.1.71 | ADF95_RS05735 or ADF95_RS03460 | -
6-phospho-beta-glucosidase | 6-Phospho-beta-D-glucosyl-(1,4)-D-glucose + H2O -> D-Glucose 6-phosphate + D-glucose | cytosol | 3.2.1.86 | ADF95_RS03745 or ADF95_RS09970 or ADF95_RS07375 | -
aldose 1-epimerase (glucose), reversible | beta D-glucose <-> D-glucose | cytosol | 5.1.3.3 | ADF95_RS03425 | -
Hexokinase (D-Glucose:ATP) | ATP + D-glucose -> ADP + D-Glucose 6-phosphate + H+ | cytosol | 2.7.1.1, 2.7.1.2 | ADF95_RS02790 | -
Enolase | D-Glycerate 2-phosphate <-> H2O + Phosphoenolpyruvate | cytosol | 4.2.1.11 | ADF95_RS02900 | -
Pyruvate Kinase | ADP + H+ + Phosphoenolpyruvate -> ATP + Pyruvate | cytosol | 2.7.1.40 | ADF95_RS01225 | -
L-Lactate Dehydrogenase | L-lactate + NAD+ <-> H+ + NADH + Pyruvate | cytosol | 1.1.1.27 | ADF95_RS07450 | -
Pyruvate,phosphate dikinase. | ATP + phosphate + Pyruvate -> AMP + H+ + Phosphoenolpyruvate + Diphosphate | cytosol | 2.7.9.1 | ADF95_RS06890 | -
fructose-1-phosphate kinase | ATP + D-Fructose 1-phosphate -> ADP + D-Fructose 1,6-bisphosphate + H+ | cytosol | 2.7.1.56 | ADF95_RS06585 and ADF95_RS01170 | -
glucose-1-phosphate adenylyltransferase | ATP + D-Glucose 1-phosphate + H+ -> ADP alpha-D-glucoside(2-) + Diphosphate | cytosol | 2.7.7.27 | ADF95_RS01695 and ADF95_RS01700 | -
ATPD-glucose 6-phosphotransferase | ATP + beta D-glucose -> ADP + beta-D-glucose 6-phosphate + H+ | cytosol | 2.7.1.1 | ADF95_RS02790 | -
Phosphofructokinase | ATP + D-Tagatose 6-phosphate -> ADP + H+ + D-Tagatose 1,6-biphosphate | cytosol | 2.7.1.11 | (ADF95_RS06585 and ADF95_RS01170) or ADF95_RS01230 | -

Subsystem: Glycolysis/gluconeogenesis